One subsystem of 2702.178 (emmamglass/bacterialvaginosis_interactions), a genome-scale metabolic model of Gardnerella vaginalis: 62 reactions and 55 genes.
The model file names no subsystems; reactions are grouped by the subsystem or pathway that their identifiers have in BiGG, VMH, KEGG or MetaCyc, so a group may be only a fragment of its pathway.
Gene identifiers with a prefix, such as azt:TSH58p_03810, appear to be sequence matches in KEGG and can belong to other species.

1. Sulfate Adenylyltransferase, EC 2.7.7.4
   PPi + APS => Sulfate + ATP  (cytosol)
   Genes: azt:TSH58p_03810 or rpe:RPE_1761 or pmob:HG718_01310 or gak:X907_0578 or abq:ABAZ39_06030 or rpd:RPD_1153

2. Adenylylsulfate Kinase, EC 2.7.1.25
   ATP + APS <=> 3-phosphoadenylylsulfate + ADP + H+  (cytosol)
   Genes: azt:TSH58p_03810 or rpe:RPE_1761 or pmob:HG718_01310 or gak:X907_0578 or abq:ABAZ39_06030 or rpd:RPD_1153

3. Adenylate Cyclase, Nucleus, EC 4.6.1.1
   ATP => cAMP + PPi + H+  (cytosol)
   Genes: arp:NIES39_A07050 or msl:Msil_1887 or ter:Tery_3412 or aba:Acid345_2395

4. Guanylate Cyclase, Nucleus, EC 4.6.1.1, 4.6.1.2
   GTP => cGMP + PPi + H+  (cytosol)
   Genes: arp:NIES39_A07050 or msl:Msil_1887 or ter:Tery_3412 or aba:Acid345_2395

5. Adp-Ribose Pyrophosphatase, EC 3.6.1.-, 3.6.1.13, 3.6.1.21
   ADPribose + H2O => AMP + 2 H+ + ribose-5-phosphate  (cytosol)
   Genes: tmb:Thimo_3299

6. 3.6.4.9-RXN, EC 3.6.1.15, 3.6.1.3, 3.6.1.5
   H2O + ATP => ADP + Phosphate + H+  (cytosol)
   Genes: shl:Shal_2867 or cki:Calkr_2296 or cmq:B840_02390

7. GTP:pyruvate 2-O-phosphotransferase, EC 2.7.1.40
   GDP + Phosphoenolpyruvate + H+ <=> Pyruvate + GTP  (cytosol)
   Genes: gvh:HMPREF9231_0596

8. dATP:pyruvate O2-phosphotransferase, EC 2.7.1.40
   dGDP + Phosphoenolpyruvate + H+ <=> dGTP + Pyruvate  (cytosol)
   Genes: gvh:HMPREF9231_0596

9. dATP:pyruvate 2-O-phosphotransferase, EC 2.7.1.40
   dADP + Phosphoenolpyruvate + H+ <=> dATP + Pyruvate  (cytosol)
   Genes: gvh:HMPREF9231_0596

10. 2'-Deoxyguanosine 5'-triphosphate diphosphohydrolase, EC 3.6.1.-, 3.6.1.19
   H2O + dGTP => dGMP + PPi + 2 H+  (cytosol)
   Genes: cst:CLOST_0588 or gvh:HMPREF9231_1158 or hadh:FRZ61_49710 or htq:FRZ44_51300

11. 2'-Deoxyguanosine 5'-monophosphate phosphohydrolase, EC 3.1.3.5
   H2O + dGMP => Deoxyguanosine + Phosphate  (cytosol)
   Genes: bih:BIP78_1623

12. dGTP triphosphohydrolase, EC 3.1.5.1
   H2O + dGTP <=> Triphosphate + Deoxyguanosine + H+  (cytosol)
   Genes: gvg:HMPREF0421_20910

13. Dgmp Phosphotransferase, EC 2.7.4.12, 2.7.4.8
   ATP + H+ + dGMP <=> ADP + dGDP  (cytosol)
   Genes: gvg:HMPREF0421_20760

14. 2'-Deoxyguanosine 5'-diphosphate:oxidized-thioredoxin, EC 1.17.4.1
   GDP + trdrd <=> H2O + dGDP + trdox  (cytosol)
   Genes: gva:HMPREF0424_0176 or gvg:HMPREF0421_21332 or jpo:G7058_09485 or mev:Metev_0772

15. 2'-Deoxyadenosine 5'-diphosphate:oxidized-thioredoxin, EC 1.17.4.1
   ADP + trdrd <=> H2O + dADP + trdox  (cytosol)
   Genes: gva:HMPREF0424_0176 or gvg:HMPREF0421_21332 or jpo:G7058_09485 or mev:Metev_0772

16. Atp:Damp Phosphotransferase, EC 2.7.4.11, 2.7.4.3
   ATP + H+ + dAMP <=> ADP + dADP  (cytosol)
   Genes: gvg:HMPREF0421_21262

17. Phosphoribosylaminoimidazole-Succinocarboxamide Synthetase, EC 6.3.2.6
   5'-Phosphoribosyl-4-carboxy-5-aminoimidazole + ATP + L-Aspartate => ADP + Phosphate + 2 H+ + SAICAR  (cytosol)
   Genes: gvh:HMPREF9231_0695

18. 6-N-(1,2-Dicarboxyethyl)Amp Amp-Lyase, EC 4.3.2.2
   SAICAR <=> Fumarate + AICAR  (cytosol)
   Genes: gvh:HMPREF9231_0908

19. 6-N-(1,2-dicarboxyethyl)AMP AMP-lyase, EC 4.3.2.2
   Adenylosuccinate <=> AMP + Fumarate  (cytosol)
   Genes: gvh:HMPREF9231_0908

20. 10-Formyltetrahydrofolate:5'-phosphoribosyl-5-amino-4-, EC 2.1.2.3
   10-Formyltetrahydrofolate + AICAR <=> FAICAR + Tetrahydrofolate  (cytosol)
   Genes: gvh:HMPREF9231_0718

21. Phosphoribosylglycinamide Formyltransferase, EC 2.1.2.2
   10-Formyltetrahydrofolate + GAR <=> H+ + Tetrahydrofolate + N-Formyl-GAR  (cytosol)
   Genes: gvg:HMPREF0421_20872

22. Phosphoribosylformylglycinamidine Synthase, EC 6.3.5.3
   N-Formyl-GAR + H2O + ATP + L-Glutamine => 5'-Phosphoribosylformylglycinamidine + ADP + Phosphate + L-Glutamate + H+  (cytosol)
   Genes: gvh:HMPREF9231_0694

23. Phosphoribosylformylglycinamidine Cyclo-Ligase, EC 6.3.3.1
   ATP + 5'-Phosphoribosylformylglycinamidine <=> ADP + Phosphate + H+ + AIR  (cytosol)
   Genes: clt:CM240_2724 or gvh:HMPREF9231_0692 or ruk:A4V00_16220

24. 5-Amino-1-(5-Phospho-D-Ribosyl)Imidazole:Carbon-Dioxide Ligase (Adp-Forming), EC 6.3.4.18
   AIR + ATP + H2CO3 => 5-phosphoribosyl-5-carboxyaminoimidazole + ADP + Phosphate + 2 H+  (cytosol)
   Genes: gvg:HMPREF0421_20882

25. IMP 1,2-hydrolase (decyclizing), EC 2.1.2.3, 3.5.4.10
   FAICAR => H2O + IMP  (cytosol)
   Genes: gvh:HMPREF9231_0718

26. ADENYLOSUCCINATE-SYNTHASE-RXN, EC 6.3.4.4
   GTP + L-Aspartate + IMP => GDP + Adenylosuccinate + Phosphate + 2 H+  (cytosol)
   Genes: gvg:HMPREF0421_20055

27. IMP dehydrogenase, EC 1.1.1.205
   H2O + NAD + IMP <=> XMP + NADH + H+  (cytosol)
   Genes: gvh:HMPREF9231_0768 or gvg:HMPREF0421_20943

28. Gmp Synthetase, EC 6.3.4.1, 6.3.5.2
   ATP + NH3 + XMP => PPi + AMP + 3 H+ + GMP  (cytosol)
   Genes: gvh:HMPREF9231_0973

29. 5'-AMP nucleotidase, EC 3.1.3.5
   H2O + GMP <=> Phosphate + Guanosine  (cytosol)
   Genes: bih:BIP78_1623

30. Guanosine ribohydrolase, EC 3.2.2.1
   Guanosine + H2O <=> Guanine + beta-D-Ribofuranose  (cytosol)
   Genes: gvh:HMPREF9231_1032 or gvg:HMPREF0421_21146

31. Diphosphate 5-Phospho-Alpha-D-Ribosyltransferase, EC 2.4.2.22, 2.4.2.7, 2.4.2.8
   PRPP + Guanine => PPi + H+ + GMP  (cytosol)
   Genes: syf:Synpcc7942_2454 or gvg:HMPREF0421_20854 or gvg:HMPREF0421_20441

32. Guanylate Kinase, EC 2.7.4.8
   ATP + H+ + GMP <=> ADP + GDP  (cytosol)
   Genes: gvg:HMPREF0421_20760

33. Guanine Deaminase, EC 3.5.4.3
   H2O + H+ + Guanine => NH3 + XAN  (cytosol)
   Genes: rru:Rru_A0650

34. RXN0-363, EC 3.2.2.1, 3.2.2.8
   Xanthosine + H2O <=> D-Ribose + XAN  (cytosol)
   Genes: gvh:HMPREF9231_1032 or gvg:HMPREF0421_21146

35. Xmp:Pyrophosphate Phosphoribosyltransferase, EC 2.4.2.22, 2.4.2.8
   PRPP + XAN => PPi + H+ + XMP  (cytosol)
   Genes: gvg:HMPREF0421_20441

36. GMP synthase, EC 6.3.5.2
   H2O + ATP + L-Glutamine + XMP => PPi + AMP + L-Glutamate + 3 H+ + GMP  (cytosol)
   Genes: gvh:HMPREF9231_0973

37. Xanthosine 5'-Phosphate Phosphohydrolase, EC 3.1.3.5
   H2O + XMP => Phosphate + Xanthosine  (cytosol)
   Genes: bih:BIP78_1623

38. Inosinase, EC 3.2.2.1, 3.2.2.2
   Inosine + H2O <=> HYXN + beta-D-Ribofuranose  (cytosol)
   Genes: gvh:HMPREF9231_1032 or gvg:HMPREF0421_21146

39. Hypoxanthine Phosphoribosyltransferase, EC 2.4.2.8
   PRPP + HYXN => PPi + H+ + IMP  (cytosol)
   Genes: gvg:HMPREF0421_20441

40. 5'-AMP nucleotidase, EC 3.1.3.5, 3.1.3.99
   H2O + IMP <=> Phosphate + Inosine  (cytosol)
   Genes: bih:BIP78_1623

41. N-Ribosyladenine Ribohydrolase, EC 3.2.2.1, 3.2.2.7
   Adenosine + H2O <=> Adenine + beta-D-Ribofuranose  (cytosol)
   Genes: gvh:HMPREF9231_1032 or gvg:HMPREF0421_21146

42. Amp Phosphoribohydrolase, EC 3.2.2.4
   H2O + AMP <=> alpha-D-Ribose 5-phosphate + Adenine  (cytosol)
   Genes: prag:EKN56_03970

43. ADENPRIBOSYLTRAN-RXN, EC 2.4.2.7, 2.4.2.8
   PRPP + Adenine => PPi + AMP + H+  (cytosol)
   Genes: syf:Synpcc7942_2454 or gvg:HMPREF0421_20854 or gvg:HMPREF0421_20441

44. 2'-Deoxyinosine-5'-triphosphate pyrophosphohydrolase, EC 3.6.1.-, 3.6.1.19
   dITP + H2O => dIMP + PPi + 2 H+  (cytosol)
   Genes: cst:CLOST_0588 or gvh:HMPREF9231_1158 or hadh:FRZ61_49710 or htq:FRZ44_51300

45. GTP diphosphohydrolase (diphosphate-forming), EC 3.6.1.19, 3.6.1.8
   H2O + GTP => GMP + PPi + 2 H+  (cytosol)
   Genes: cst:CLOST_0588 or gvh:HMPREF9231_1158 or hadh:FRZ61_49710 or htq:FRZ44_51300

46. Inosine 5'-triphosphate pyrophosphohydrolase, EC 3.6.1.-, 3.6.1.19, 3.6.1.8
   ITP + H2O => PPi + 2 H+ + IMP  (cytosol)
   Genes: cst:CLOST_0588 or gvh:HMPREF9231_1158 or hadh:FRZ61_49710 or htq:FRZ44_51300

47. P1,P4-Bis(5'-nucleosyl)-tetraphosphate nucleotidohydrolase, EC 3.6.1.17
   XppppX + H2O => H+ + XMP + XTP  (cytosol)
   Genes: pas:Pars_2202

48. XTP pyrophosphohydrolase, EC 3.6.1.-, 3.6.1.19, 3.6.1.66
   XTP + H2O => PPi + 2 H+ + XMP  (cytosol)
   Genes: cst:CLOST_0588 or gvh:HMPREF9231_1158 or hadh:FRZ61_49710 or htq:FRZ44_51300

49. Bis(5'-Nucleosyl)-Tetraphosphatase (Asymmetrical), EC 3.6.1.17
   GppppG + H2O => GTP + H+ + GMP  (cytosol)
   Genes: pas:Pars_2202

50. Glutamine Ribosylpyrophosphate 5-Phosphate Amidotransferase, EC 2.4.2.14
   H2O + L-Glutamine + PRPP => PPi + L-Glutamate + H+ + 5-Phosphoribosylamine  (cytosol)
   Genes: gvg:HMPREF0421_20875

51. Phosphoribosylglycinamide Synthetase, EC 6.3.4.13
   Glycine + 5-Phosphoribosylamine + ATP => GAR + ADP + Phosphate + H+  (cytosol)
   Genes: gvg:HMPREF0421_20877

52. 5-carboxyamino-1-(5-phospho-D-ribosyl)imidazole carboxymutase, EC 5.4.99.18
   5'-Phosphoribosyl-4-carboxy-5-aminoimidazole => H+ + 5-phosphoribosyl-5-carboxyaminoimidazole  (cytosol)
   Genes: gvg:HMPREF0421_20883

53. APS:ATP adenylyltransferase, EC 2.7.7.53
   ATP + APS => Sulfate + H+ + AppppA  (cytosol)
   Genes: cef:CE0265

54. P1,P4-Bis(5'-Adenosyl)-Tetraphosphate Adenylohydrolase, EC 3.6.1.17, 3.6.1.61
   AppppA + H2O <=> ATP + AMP + H+  (cytosol)
   Genes: pas:Pars_2202

55. ADP:ATP adenylyltransferase, EC 2.7.7.53
   ATP + ADP => Phosphate + H+ + AppppA  (cytosol)
   Genes: cef:CE0265

56. Gtp Diphosphokinase, EC 2.7.6.5
   ATP + GTP <=> AMP + 2 H+ + Guanosine 5'-triphosphate,3'-diphosphate  (cytosol)
   Genes: gvg:HMPREF0421_21112 or gvh:HMPREF9231_0928

57. Guanosine-5'-Triphosphate,3'-Diphosphate Pyrophosphatase, EC 3.6.1.11, 3.6.1.40
   Guanosine 5'-triphosphate,3'-diphosphate + H2O => Guanosine 3',5'-bis(diphosphate) + Phosphate + H+  (cytosol)
   Genes: gvh:HMPREF9231_0843

58. Guanosine-3',5'-bis(diphosphate) 3'-pyrophosphohydrolase, EC 3.1.7.2
   H2O + Guanosine 3',5'-bis(diphosphate) => PPi + GDP  (cytosol)
   Genes: gvh:HMPREF9231_0928

59. 1-(5'-Phosphoribosyl)-5-Amino-4-Imidazolecarboxamide:Pyrophosphate Phosphoribosyltransferase, EC 2.4.2.7
   5-Amino-4-imidazolecarboxyamide + PRPP => AICAR + PPi + H+  (cytosol)
   Genes: syf:Synpcc7942_2454 or gvg:HMPREF0421_20854

60. 5'-Nucleotidase, EC 3.1.3.5
   H2O + AMP => Phosphate + Adenosine  (cytosol)
   Genes: bih:BIP78_1623

61. 2'-Deoxyadenosine 5'-monophosphate phosphohydrolase, EC 3.1.3.5
   dAMP + H2O => Deoxyadenosine + Phosphate  (cytosol)
   Genes: bih:BIP78_1623

62. Adenylokinase, EC 2.7.4.3
   ATP + AMP + H+ <=> 2 ADP  (cytosol)
   Genes: gvg:HMPREF0421_21262

Genes: azt:TSH58p_03810, rpe:RPE_1761, pmob:HG718_01310, gak:X907_0578, abq:ABAZ39_06030, rpd:RPD_1153, gvg:HMPREF0421_20877, gvh:HMPREF9231_0694, gvh:HMPREF9231_1032, gvg:HMPREF0421_21146, gvg:HMPREF0421_20055, arp:NIES39_A07050, msl:Msil_1887, ter:Tery_3412, aba:Acid345_2395, gvh:HMPREF9231_0768, gvg:HMPREF0421_20943, tmb:Thimo_3299, shl:Shal_2867, cki:Calkr_2296, cmq:B840_02390, gvh:HMPREF9231_0908, gvh:HMPREF9231_0596, gvg:HMPREF0421_20882, gvh:HMPREF9231_0695, gvh:HMPREF9231_0718, gva:HMPREF0424_0176, gvg:HMPREF0421_21332, jpo:G7058_09485, mev:Metev_0772, cst:CLOST_0588, gvh:HMPREF9231_1158, hadh:FRZ61_49710, htq:FRZ44_51300, prag:EKN56_03970, pas:Pars_2202, gvh:HMPREF9231_0843, clt:CM240_2724, gvh:HMPREF9231_0692, ruk:A4V00_16220, gvg:HMPREF0421_20875, gvg:HMPREF0421_20883, gvh:HMPREF9231_0973, cef:CE0265, gvg:HMPREF0421_20872, gvg:HMPREF0421_21112, gvh:HMPREF9231_0928, syf:Synpcc7942_2454, gvg:HMPREF0421_20854, gvg:HMPREF0421_20441, bih:BIP78_1623, gvg:HMPREF0421_20910, rru:Rru_A0650, gvg:HMPREF0421_21262, gvg:HMPREF0421_20760

Subsystem: Purine metabolism